Bile acid metabolism in Helicobacter pylori Sat464
Subsystem of AGORA2 Helicobacter pylori Sat464, a genome-scale metabolic model of Helicobacter pylori Sat464, version 2.01. It holds 3 reactions and 1 gene.
Reactions are grouped by the subsystem they have in other AGORA2 strains.

reaction | equation | compartment | EC | gene rule | PMID
DHOCEHL: 7alpha,12alpha-dihydroxy-3-oxochol-4-enoate hydro-lyase | 7alpha,12alpha-Dihydroxy-3-oxochol-4-enoate <-> H2O + 12alpha-Hydroxy-3-oxochola-4,6-dienoate | cytoplasm | - | WP_000955684.1 | -
GDCABSHepp: Glycodeoxycholate hydrolysis by bile salt hydrolase (EC 3.5.1.24), periplasmatic | Glycodeoxycholic Acid + H2O -> deoxycholic acid + Glycine + H+ | periplasm | - | - | -
TDCABSHepp: Taurodeoxycholate hydrolysis by bile salt hydrolase (EC 3.5.1.24), periplasmatic | H2O + Taurodeoxycholic acid -> deoxycholic acid + Taurine | periplasm | - | - | -